Reactions with no subsystem in Saccharomyces cerevisiae S288C (part 64 of 128)
Subsystem of modelSCE_Inulinase (edkerk/pcSecYeastSpecies), a genome-scale metabolic model of Saccharomyces cerevisiae S288C. It holds 21267 reactions and 874 genes.

- monolysocardiolipin (2-18:1, 3-16:1, 4-18:1) + phosphatidylcholine (1-18:1, 2-18:1) → 1-acylglycerophosphocholine (18:1) + cardiolipin (1-18:1, 2-18:1, 3-16:1, 4-18:1) in the mitochondrial membrane. MLCL (2-18:1, 3-16:1, 4-18:1):PC (1-18:1, 2-18:1) acyltransferase, mitochondrial membrane, encoded by TAZ1 [YPR140W].
- 1-acylglycerophosphocholine (18:1) + cardiolipin (1-18:1, 2-18:1, 3-16:0, 4-18:1) → monolysocardiolipin (2-18:1, 3-16:0, 4-18:1) + phosphatidylcholine (1-18:1, 2-18:1) in the mitochondrial membrane. MLCL (2-18:1, 3-16:0, 4-18:1):PC (1-18:1, 2-18:1) acyltransferase, mitochondrial membrane, encoded by TAZ1 [YPR140W].
- monolysocardiolipin (1-16:0, 2-16:1, 4-18:1) + phosphatidylcholine (1-18:1, 2-18:1) → 1-acylglycerophosphocholine (18:1) + cardiolipin (1-16:0, 2-16:1, 3-18:1, 4-18:1) in the mitochondrial membrane. MLCL (1-16:0, 2-16:1, 4-18:1):PC (1-18:1, 2-18:1) acyltransferase, mitochondrial membrane, encoded by TAZ1 [YPR140W].
- 1-acylglycerophosphocholine (18:1) + cardiolipin (1-18:1, 2-18:1, 3-16:1, 4-18:1) → monolysocardiolipin (2-18:1, 3-16:1, 4-18:1) + phosphatidylcholine (1-18:1, 2-18:1) in the mitochondrial membrane. MLCL (2-18:1, 3-16:1, 4-18:1):PC (1-18:1, 2-18:1) acyltransferase, mitochondrial membrane, encoded by TAZ1 [YPR140W].
- monolysocardiolipin (2-18:1, 3-16:1, 4-18:1) + phosphatidylcholine (1-16:0, 2-18:1) → 1-acylglycerophosphocholine (16:0) + cardiolipin (1-18:1, 2-18:1, 3-16:1, 4-18:1) in the mitochondrial membrane. MLCL (2-18:1, 3-16:1, 4-18:1):PC (1-16:0, 2-18:1) acyltransferase, mitochondrial membrane, encoded by TAZ1 [YPR140W].
- 1-acylglycerophosphocholine (16:0) + cardiolipin (1-18:1, 2-18:1, 3-16:1, 4-18:1) → monolysocardiolipin (2-18:1, 3-16:1, 4-18:1) + phosphatidylcholine (1-16:0, 2-18:1) in the mitochondrial membrane. MLCL (2-18:1, 3-16:1, 4-18:1):PC (1-16:0, 2-18:1) acyltransferase, mitochondrial membrane, encoded by TAZ1 [YPR140W].
- monolysocardiolipin (2-18:1, 3-16:1, 4-18:1) + phosphatidylcholine (1-16:1, 2-18:1) → 1-acylglycerophosphocholine (16:1) + cardiolipin (1-18:1, 2-18:1, 3-16:1, 4-18:1) in the mitochondrial membrane. MLCL (2-18:1, 3-16:1, 4-18:1):PC (1-16:1, 2-18:1) acyltransferase, mitochondrial membrane, encoded by TAZ1 [YPR140W].
- 1-acylglycerophosphocholine (16:1) + cardiolipin (1-18:1, 2-18:1, 3-16:1, 4-18:1) → monolysocardiolipin (2-18:1, 3-16:1, 4-18:1) + phosphatidylcholine (1-16:1, 2-18:1) in the mitochondrial membrane. MLCL (2-18:1, 3-16:1, 4-18:1):PC (1-16:1, 2-18:1) acyltransferase, mitochondrial membrane, encoded by TAZ1 [YPR140W].
- monolysocardiolipin (1-16:0, 2-16:1, 4-18:1) + phosphatidylcholine (1-16:1, 2-18:1) → 1-acylglycerophosphocholine (16:1) + cardiolipin (1-16:0, 2-16:1, 3-18:1, 4-18:1) in the mitochondrial membrane. MLCL (1-16:0, 2-16:1, 4-18:1):PC (1-16:1, 2-18:1) acyltransferase, mitochondrial membrane, encoded by TAZ1 [YPR140W].
- cardiolipin (1-16:0, 2-16:1, 3-16:1, 4-18:1) + 1-acylglycerophosphocholine (16:1) → monolysocardiolipin (1-16:0, 2-16:1, 4-18:1) + phosphatidylcholine (1-16:1, 2-16:1) in the mitochondrial membrane. MLCL (1-16:0, 2-16:1, 4-18:1):PC (1-16:1, 2-16:1) acyltransferase, mitochondrial membrane, encoded by TAZ1 [YPR140W].
- monolysocardiolipin (1-16:0, 2-16:1, 4-18:1) + phosphatidylcholine (1-16:0, 2-16:1) → cardiolipin (1-16:0, 2-16:1, 3-16:1, 4-18:1) + 1-acylglycerophosphocholine (16:0) in the mitochondrial membrane. MLCL (1-16:0, 2-16:1, 4-18:1):PC (1-16:0, 2-16:1) acyltransferase, mitochondrial membrane, encoded by TAZ1 [YPR140W].
- cardiolipin (1-16:0, 2-16:1, 3-16:1, 4-18:1) + 1-acylglycerophosphocholine (16:0) → monolysocardiolipin (1-16:0, 2-16:1, 4-18:1) + phosphatidylcholine (1-16:0, 2-16:1) in the mitochondrial membrane. MLCL (1-16:0, 2-16:1, 4-18:1):PC (1-16:0, 2-16:1) acyltransferase, mitochondrial membrane, encoded by TAZ1 [YPR140W].
- monolysocardiolipin (1-16:0, 2-16:1, 4-18:1) + phosphatidylcholine (1-16:1, 2-16:1) → cardiolipin (1-16:0, 2-16:1, 3-16:1, 4-18:1) + 1-acylglycerophosphocholine (16:1) in the mitochondrial membrane. MLCL (1-16:0, 2-16:1, 4-18:1):PC (1-16:1, 2-16:1) acyltransferase, mitochondrial membrane, encoded by TAZ1 [YPR140W].
- cardiolipin (1-16:0, 2-16:1, 3-16:1, 4-18:1) + 1-acylglycerophosphocholine (18:0) → monolysocardiolipin (1-16:0, 2-16:1, 4-18:1) + phosphatidylcholine (1-18:0, 2-16:1) in the mitochondrial membrane. MLCL (1-16:0, 2-16:1, 4-18:1):PC (1-18:0, 2-16:1) acyltransferase, mitochondrial membrane, encoded by TAZ1 [YPR140W].
- monolysocardiolipin (1-16:0, 2-16:1, 4-18:1) + phosphatidylcholine (1-18:0, 2-16:1) → cardiolipin (1-16:0, 2-16:1, 3-16:1, 4-18:1) + 1-acylglycerophosphocholine (18:0) in the mitochondrial membrane. MLCL (1-16:0, 2-16:1, 4-18:1):PC (1-18:0, 2-16:1) acyltransferase, mitochondrial membrane, encoded by TAZ1 [YPR140W].
- cardiolipin (1-16:0, 2-16:1, 3-16:1, 4-18:1) + 1-acylglycerophosphocholine (18:1) → monolysocardiolipin (1-16:0, 2-16:1, 4-18:1) + phosphatidylcholine (1-18:1, 2-16:1) in the mitochondrial membrane. MLCL (1-16:0, 2-16:1, 4-18:1):PC (1-18:1, 2-16:1) acyltransferase, mitochondrial membrane, encoded by TAZ1 [YPR140W].
- monolysocardiolipin (1-16:0, 2-16:1, 4-18:1) + phosphatidylcholine (1-18:1, 2-16:1) → cardiolipin (1-16:0, 2-16:1, 3-16:1, 4-18:1) + 1-acylglycerophosphocholine (18:1) in the mitochondrial membrane. MLCL (1-16:0, 2-16:1, 4-18:1):PC (1-18:1, 2-16:1) acyltransferase, mitochondrial membrane, encoded by TAZ1 [YPR140W].
- 1-acylglycerophosphocholine (18:1) + cardiolipin (1-16:0, 2-16:1, 3-18:1, 4-18:1) → monolysocardiolipin (1-16:0, 2-16:1, 4-18:1) + phosphatidylcholine (1-18:1, 2-18:1) in the mitochondrial membrane. MLCL (1-16:0, 2-16:1, 4-18:1):PC (1-18:1, 2-18:1) acyltransferase, mitochondrial membrane, encoded by TAZ1 [YPR140W].
- monolysocardiolipin (1-16:0, 2-16:1, 4-18:1) + phosphatidylcholine (1-16:0, 2-18:1) → 1-acylglycerophosphocholine (16:0) + cardiolipin (1-16:0, 2-16:1, 3-18:1, 4-18:1) in the mitochondrial membrane. MLCL (1-16:0, 2-16:1, 4-18:1):PC (1-16:0, 2-18:1) acyltransferase, mitochondrial membrane, encoded by TAZ1 [YPR140W].
- 1-acylglycerophosphocholine (16:0) + cardiolipin (1-16:0, 2-16:1, 3-18:1, 4-18:1) → monolysocardiolipin (1-16:0, 2-16:1, 4-18:1) + phosphatidylcholine (1-16:0, 2-18:1) in the mitochondrial membrane. MLCL (1-16:0, 2-16:1, 4-18:1):PC (1-16:0, 2-18:1) acyltransferase, mitochondrial membrane, encoded by TAZ1 [YPR140W].
- monolysocardiolipin (1-16:0, 2-16:1, 4-18:1) + phosphatidylcholine (1-18:0, 2-18:1) → 1-acylglycerophosphocholine (18:0) + cardiolipin (1-16:0, 2-16:1, 3-18:1, 4-18:1) in the mitochondrial membrane. MLCL (1-16:0, 2-16:1, 4-18:1):PC (1-18:0, 2-18:1) acyltransferase, mitochondrial membrane, encoded by TAZ1 [YPR140W].
- 1-acylglycerophosphocholine (18:0) + cardiolipin (1-18:1, 2-18:1, 3-16:0, 4-18:1) → monolysocardiolipin (2-18:1, 3-16:0, 4-18:1) + phosphatidylcholine (1-18:0, 2-18:1) in the mitochondrial membrane. MLCL (2-18:1, 3-16:0, 4-18:1):PC (1-18:0, 2-18:1) acyltransferase, mitochondrial membrane, encoded by TAZ1 [YPR140W].
- monolysocardiolipin (1-16:1, 2-16:1, 4-18:1) + phosphatidylcholine (1-18:0, 2-18:1) → 1-acylglycerophosphocholine (18:0) + cardiolipin (1-16:1, 2-16:1, 3-18:1, 4-18:1) in the mitochondrial membrane. MLCL (1-16:1, 2-16:1, 4-18:1):PC (1-18:0, 2-18:1) acyltransferase, mitochondrial membrane, encoded by TAZ1 [YPR140W].
- 1-acylglycerophosphocholine (18:0) + cardiolipin (1-18:1, 2-18:1, 3-16:1, 4-18:1) → monolysocardiolipin (2-18:1, 3-16:1, 4-18:1) + phosphatidylcholine (1-18:0, 2-18:1) in the mitochondrial membrane. MLCL (2-18:1, 3-16:1, 4-18:1):PC (1-18:0, 2-18:1) acyltransferase, mitochondrial membrane, encoded by TAZ1 [YPR140W].
- monolysocardiolipin (1-18:0, 2-16:1, 4-16:1) + phosphatidylcholine (1-18:0, 2-18:1) → cardiolipin (1-18:0, 2-16:1, 3-18:1, 4-16:1) + 1-acylglycerophosphocholine (18:0) in the mitochondrial membrane. MLCL (1-18:0, 2-16:1, 4-16:1):PC (1-18:0, 2-18:1) acyltransferase, mitochondrial membrane, encoded by TAZ1 [YPR140W].
- H2O + cardiolipin (1-18:0, 2-16:1, 3-18:1, 4-16:1) → H+ + monolysocardiolipin (2-16:1, 3-18:1, 4-16:1) + stearate in the mitochondrial membrane. CL (1-18:0, 2-16:1, 3-18:1, 4-16:1) phospholipase (1-position), mitochondrial membrane, encoded by CLD1 [YGR110W].
- cardiolipin (1-18:0, 2-16:1, 3-18:1, 4-16:1) + 1-acylglycerophosphocholine (16:0) → monolysocardiolipin (1-18:0, 2-16:1, 4-16:1) + phosphatidylcholine (1-16:0, 2-18:1) in the mitochondrial membrane. MLCL (1-18:0, 2-16:1, 4-16:1):PC (1-16:0, 2-18:1) acyltransferase, mitochondrial membrane, encoded by TAZ1 [YPR140W].
- monolysocardiolipin (1-18:0, 2-16:1, 4-16:1) + phosphatidylcholine (1-16:0, 2-16:1) → cardiolipin (1-18:0, 2-16:1, 3-16:1, 4-16:1) + 1-acylglycerophosphocholine (16:0) in the mitochondrial membrane. MLCL (1-18:0, 2-16:1, 4-16:1):PC (1-16:0, 2-16:1) acyltransferase, mitochondrial membrane, encoded by TAZ1 [YPR140W].
- H2O + cardiolipin (1-18:0, 2-16:1, 3-16:1, 4-16:1) → H+ + monolysocardiolipin (2-16:1, 3-16:1, 4-16:1) + stearate in the mitochondrial membrane. CL (1-18:0, 2-16:1, 3-16:1, 4-16:1) phospholipase (1-position), mitochondrial membrane, encoded by CLD1 [YGR110W].
- cardiolipin (1-18:0, 2-16:1, 3-16:1, 4-16:1) + 1-acylglycerophosphocholine (16:0) → monolysocardiolipin (1-18:0, 2-16:1, 4-16:1) + phosphatidylcholine (1-16:0, 2-16:1) in the mitochondrial membrane. MLCL (1-18:0, 2-16:1, 4-16:1):PC (1-16:0, 2-16:1) acyltransferase, mitochondrial membrane, encoded by TAZ1 [YPR140W].
- monolysocardiolipin (1-18:0, 2-16:1, 4-16:1) + phosphatidylcholine (1-16:1, 2-16:1) → cardiolipin (1-18:0, 2-16:1, 3-16:1, 4-16:1) + 1-acylglycerophosphocholine (16:1) in the mitochondrial membrane. MLCL (1-18:0, 2-16:1, 4-16:1):PC (1-16:1, 2-16:1) acyltransferase, mitochondrial membrane, encoded by TAZ1 [YPR140W].
- cardiolipin (1-18:0, 2-16:1, 3-16:1, 4-16:1) + 1-acylglycerophosphocholine (16:1) → monolysocardiolipin (1-18:0, 2-16:1, 4-16:1) + phosphatidylcholine (1-16:1, 2-16:1) in the mitochondrial membrane. MLCL (1-18:0, 2-16:1, 4-16:1):PC (1-16:1, 2-16:1) acyltransferase, mitochondrial membrane, encoded by TAZ1 [YPR140W].
- monolysocardiolipin (1-18:0, 2-16:1, 4-16:1) + phosphatidylcholine (1-18:0, 2-16:1) → cardiolipin (1-18:0, 2-16:1, 3-16:1, 4-16:1) + 1-acylglycerophosphocholine (18:0) in the mitochondrial membrane. MLCL (1-18:0, 2-16:1, 4-16:1):PC (1-18:0, 2-16:1) acyltransferase, mitochondrial membrane, encoded by TAZ1 [YPR140W].
- cardiolipin (1-18:0, 2-16:1, 3-16:1, 4-16:1) + 1-acylglycerophosphocholine (18:0) → monolysocardiolipin (1-18:0, 2-16:1, 4-16:1) + phosphatidylcholine (1-18:0, 2-16:1) in the mitochondrial membrane. MLCL (1-18:0, 2-16:1, 4-16:1):PC (1-18:0, 2-16:1) acyltransferase, mitochondrial membrane, encoded by TAZ1 [YPR140W].
- monolysocardiolipin (1-18:0, 2-16:1, 4-16:1) + phosphatidylcholine (1-18:1, 2-16:1) → cardiolipin (1-18:0, 2-16:1, 3-16:1, 4-16:1) + 1-acylglycerophosphocholine (18:1) in the mitochondrial membrane. MLCL (1-18:0, 2-16:1, 4-16:1):PC (1-18:1, 2-16:1) acyltransferase, mitochondrial membrane, encoded by TAZ1 [YPR140W].
- cardiolipin (1-18:0, 2-16:1, 3-16:1, 4-16:1) + 1-acylglycerophosphocholine (18:1) → monolysocardiolipin (1-18:0, 2-16:1, 4-16:1) + phosphatidylcholine (1-18:1, 2-16:1) in the mitochondrial membrane. MLCL (1-18:0, 2-16:1, 4-16:1):PC (1-18:1, 2-16:1) acyltransferase, mitochondrial membrane, encoded by TAZ1 [YPR140W].
- monolysocardiolipin (1-18:0, 2-16:1, 4-16:1) + phosphatidylcholine (1-16:0, 2-18:1) → cardiolipin (1-18:0, 2-16:1, 3-18:1, 4-16:1) + 1-acylglycerophosphocholine (16:0) in the mitochondrial membrane. MLCL (1-18:0, 2-16:1, 4-16:1):PC (1-16:0, 2-18:1) acyltransferase, mitochondrial membrane, encoded by TAZ1 [YPR140W].
- cardiolipin (1-18:0, 2-16:1, 3-18:1, 4-16:1) + 1-acylglycerophosphocholine (16:1) → monolysocardiolipin (1-18:0, 2-16:1, 4-16:1) + phosphatidylcholine (1-16:1, 2-18:1) in the mitochondrial membrane. MLCL (1-18:0, 2-16:1, 4-16:1):PC (1-16:1, 2-18:1) acyltransferase, mitochondrial membrane, encoded by TAZ1 [YPR140W].
- monolysocardiolipin (1-18:0, 2-16:1, 4-16:1) + phosphatidylcholine (1-16:1, 2-18:1) → cardiolipin (1-18:0, 2-16:1, 3-18:1, 4-16:1) + 1-acylglycerophosphocholine (16:1) in the mitochondrial membrane. MLCL (1-18:0, 2-16:1, 4-16:1):PC (1-16:1, 2-18:1) acyltransferase, mitochondrial membrane, encoded by TAZ1 [YPR140W].
- cardiolipin (1-18:0, 2-16:1, 3-18:1, 4-16:1) + 1-acylglycerophosphocholine (18:0) → monolysocardiolipin (1-18:0, 2-16:1, 4-16:1) + phosphatidylcholine (1-18:0, 2-18:1) in the mitochondrial membrane. MLCL (1-18:0, 2-16:1, 4-16:1):PC (1-18:0, 2-18:1) acyltransferase, mitochondrial membrane, encoded by TAZ1 [YPR140W].
- monolysocardiolipin (1-18:0, 2-16:1, 4-16:1) + phosphatidylcholine (1-18:1, 2-18:1) → cardiolipin (1-18:0, 2-16:1, 3-18:1, 4-16:1) + 1-acylglycerophosphocholine (18:1) in the mitochondrial membrane. MLCL (1-18:0, 2-16:1, 4-16:1):PC (1-18:1, 2-18:1) acyltransferase, mitochondrial membrane, encoded by TAZ1 [YPR140W].
- cardiolipin (1-18:0, 2-16:1, 3-18:1, 4-16:1) + 1-acylglycerophosphocholine (18:1) → monolysocardiolipin (1-18:0, 2-16:1, 4-16:1) + phosphatidylcholine (1-18:1, 2-18:1) in the mitochondrial membrane. MLCL (1-18:0, 2-16:1, 4-16:1):PC (1-18:1, 2-18:1) acyltransferase, mitochondrial membrane, encoded by TAZ1 [YPR140W].
- monolysocardiolipin (1-16:1, 2-16:1, 4-18:1) + phosphatidylcholine (1-18:1, 2-18:1) → 1-acylglycerophosphocholine (18:1) + cardiolipin (1-16:1, 2-16:1, 3-18:1, 4-18:1) in the mitochondrial membrane. MLCL (1-16:1, 2-16:1, 4-18:1):PC (1-18:1, 2-18:1) acyltransferase, mitochondrial membrane, encoded by TAZ1 [YPR140W].
- 1-acylglycerophosphocholine (18:1) + cardiolipin (1-16:1, 2-16:1, 3-18:1, 4-18:1) → monolysocardiolipin (1-16:1, 2-16:1, 4-18:1) + phosphatidylcholine (1-18:1, 2-18:1) in the mitochondrial membrane. MLCL (1-16:1, 2-16:1, 4-18:1):PC (1-18:1, 2-18:1) acyltransferase, mitochondrial membrane, encoded by TAZ1 [YPR140W].
- monolysocardiolipin (1-16:1, 2-16:1, 4-18:1) + phosphatidylcholine (1-16:1, 2-18:1) → 1-acylglycerophosphocholine (16:1) + cardiolipin (1-16:1, 2-16:1, 3-18:1, 4-18:1) in the mitochondrial membrane. MLCL (1-16:1, 2-16:1, 4-18:1):PC (1-16:1, 2-18:1) acyltransferase, mitochondrial membrane, encoded by TAZ1 [YPR140W].
- 1-acylglycerophosphocholine (16:1) + cardiolipin (1-16:0, 2-16:1, 3-18:1, 4-18:1) → monolysocardiolipin (1-16:0, 2-16:1, 4-18:1) + phosphatidylcholine (1-16:1, 2-18:1) in the mitochondrial membrane. MLCL (1-16:0, 2-16:1, 4-18:1):PC (1-16:1, 2-18:1) acyltransferase, mitochondrial membrane, encoded by TAZ1 [YPR140W].
- monolysocardiolipin (1-18:0, 2-16:1, 4-18:1) + phosphatidylcholine (1-16:1, 2-18:1) → 1-acylglycerophosphocholine (16:1) + cardiolipin (1-18:0, 2-16:1, 3-18:1, 4-18:1) in the mitochondrial membrane. MLCL (1-18:0, 2-16:1, 4-18:1):PC (1-16:1, 2-18:1) acyltransferase, mitochondrial membrane, encoded by TAZ1 [YPR140W].
- 1-acylglycerophosphocholine (16:1) + cardiolipin (1-16:1, 2-16:1, 3-18:1, 4-18:1) → monolysocardiolipin (1-16:1, 2-16:1, 4-18:1) + phosphatidylcholine (1-16:1, 2-18:1) in the mitochondrial membrane. MLCL (1-16:1, 2-16:1, 4-18:1):PC (1-16:1, 2-18:1) acyltransferase, mitochondrial membrane, encoded by TAZ1 [YPR140W].
- monolysocardiolipin (1-18:1, 2-16:1, 4-18:1) + phosphatidylcholine (1-16:1, 2-18:1) → 1-acylglycerophosphocholine (16:1) + cardiolipin (1-18:1, 2-16:1, 3-18:1, 4-18:1) in the mitochondrial membrane. MLCL (1-18:1, 2-16:1, 4-18:1):PC (1-16:1, 2-18:1) acyltransferase, mitochondrial membrane, encoded by TAZ1 [YPR140W].
- cardiolipin (1-18:0, 2-16:1, 3-16:1, 4-18:1) + 1-acylglycerophosphocholine (16:1) → monolysocardiolipin (1-18:0, 2-16:1, 4-18:1) + phosphatidylcholine (1-16:1, 2-16:1) in the mitochondrial membrane. MLCL (1-18:0, 2-16:1, 4-18:1):PC (1-16:1, 2-16:1) acyltransferase, mitochondrial membrane, encoded by TAZ1 [YPR140W].
- monolysocardiolipin (1-18:0, 2-16:1, 4-18:1) + phosphatidylcholine (1-16:0, 2-16:1) → cardiolipin (1-18:0, 2-16:1, 3-16:1, 4-18:1) + 1-acylglycerophosphocholine (16:0) in the mitochondrial membrane. MLCL (1-18:0, 2-16:1, 4-18:1):PC (1-16:0, 2-16:1) acyltransferase, mitochondrial membrane, encoded by TAZ1 [YPR140W].
- H2O + cardiolipin (1-18:0, 2-16:1, 3-16:1, 4-18:1) → H+ + monolysocardiolipin (2-16:1, 3-16:1, 4-18:1) + stearate in the mitochondrial membrane. CL (1-18:0, 2-16:1, 3-16:1, 4-18:1) phospholipase (1-position), mitochondrial membrane, encoded by CLD1 [YGR110W].
- cardiolipin (1-18:0, 2-16:1, 3-16:1, 4-18:1) + 1-acylglycerophosphocholine (16:0) → monolysocardiolipin (1-18:0, 2-16:1, 4-18:1) + phosphatidylcholine (1-16:0, 2-16:1) in the mitochondrial membrane. MLCL (1-18:0, 2-16:1, 4-18:1):PC (1-16:0, 2-16:1) acyltransferase, mitochondrial membrane, encoded by TAZ1 [YPR140W].
- monolysocardiolipin (1-18:0, 2-16:1, 4-18:1) + phosphatidylcholine (1-16:1, 2-16:1) → cardiolipin (1-18:0, 2-16:1, 3-16:1, 4-18:1) + 1-acylglycerophosphocholine (16:1) in the mitochondrial membrane. MLCL (1-18:0, 2-16:1, 4-18:1):PC (1-16:1, 2-16:1) acyltransferase, mitochondrial membrane, encoded by TAZ1 [YPR140W].
- cardiolipin (1-18:0, 2-16:1, 3-16:1, 4-18:1) + 1-acylglycerophosphocholine (18:0) → monolysocardiolipin (1-18:0, 2-16:1, 4-18:1) + phosphatidylcholine (1-18:0, 2-16:1) in the mitochondrial membrane. MLCL (1-18:0, 2-16:1, 4-18:1):PC (1-18:0, 2-16:1) acyltransferase, mitochondrial membrane, encoded by TAZ1 [YPR140W].
- monolysocardiolipin (1-18:0, 2-16:1, 4-18:1) + phosphatidylcholine (1-18:0, 2-16:1) → cardiolipin (1-18:0, 2-16:1, 3-16:1, 4-18:1) + 1-acylglycerophosphocholine (18:0) in the mitochondrial membrane. MLCL (1-18:0, 2-16:1, 4-18:1):PC (1-18:0, 2-16:1) acyltransferase, mitochondrial membrane, encoded by TAZ1 [YPR140W].
- cardiolipin (1-18:0, 2-16:1, 3-16:1, 4-18:1) + 1-acylglycerophosphocholine (18:1) → monolysocardiolipin (1-18:0, 2-16:1, 4-18:1) + phosphatidylcholine (1-18:1, 2-16:1) in the mitochondrial membrane. MLCL (1-18:0, 2-16:1, 4-18:1):PC (1-18:1, 2-16:1) acyltransferase, mitochondrial membrane, encoded by TAZ1 [YPR140W].
- monolysocardiolipin (1-18:0, 2-16:1, 4-18:1) + phosphatidylcholine (1-18:1, 2-16:1) → cardiolipin (1-18:0, 2-16:1, 3-16:1, 4-18:1) + 1-acylglycerophosphocholine (18:1) in the mitochondrial membrane. MLCL (1-18:0, 2-16:1, 4-18:1):PC (1-18:1, 2-16:1) acyltransferase, mitochondrial membrane, encoded by TAZ1 [YPR140W].
- 1-acylglycerophosphocholine (18:1) + cardiolipin (1-18:0, 2-16:1, 3-18:1, 4-18:1) → monolysocardiolipin (1-18:0, 2-16:1, 4-18:1) + phosphatidylcholine (1-18:1, 2-18:1) in the mitochondrial membrane. MLCL (1-18:0, 2-16:1, 4-18:1):PC (1-18:1, 2-18:1) acyltransferase, mitochondrial membrane, encoded by TAZ1 [YPR140W].
- monolysocardiolipin (1-18:0, 2-16:1, 4-18:1) + phosphatidylcholine (1-16:0, 2-18:1) → 1-acylglycerophosphocholine (16:0) + cardiolipin (1-18:0, 2-16:1, 3-18:1, 4-18:1) in the mitochondrial membrane. MLCL (1-18:0, 2-16:1, 4-18:1):PC (1-16:0, 2-18:1) acyltransferase, mitochondrial membrane, encoded by TAZ1 [YPR140W].
- 1-acylglycerophosphocholine (16:0) + cardiolipin (1-16:1, 2-16:1, 3-18:1, 4-18:1) → monolysocardiolipin (1-16:1, 2-16:1, 4-18:1) + phosphatidylcholine (1-16:0, 2-18:1) in the mitochondrial membrane. MLCL (1-16:1, 2-16:1, 4-18:1):PC (1-16:0, 2-18:1) acyltransferase, mitochondrial membrane, encoded by TAZ1 [YPR140W].
- monolysocardiolipin (1-16:0, 2-18:1, 4-16:1) + phosphatidylcholine (1-16:0, 2-18:1) → cardiolipin (1-16:0, 2-18:1, 3-18:1, 4-16:1) + 1-acylglycerophosphocholine (16:0) in the mitochondrial membrane. MLCL (1-16:0, 2-18:1, 4-16:1):PC (1-16:0, 2-18:1) acyltransferase, mitochondrial membrane, encoded by TAZ1 [YPR140W].
- H2O + cardiolipin (1-16:0, 2-18:1, 3-18:1, 4-16:1) → H+ + palmitate + monolysocardiolipin (2-18:1, 3-18:1, 4-16:1) in the mitochondrial membrane. CL (1-16:0, 2-18:1, 3-18:1, 4-16:1) phospholipase (1-position), mitochondrial membrane, encoded by CLD1 [YGR110W].
- cardiolipin (1-16:0, 2-18:1, 3-18:1, 4-16:1) + 1-acylglycerophosphocholine (16:0) → monolysocardiolipin (1-16:0, 2-18:1, 4-16:1) + phosphatidylcholine (1-16:0, 2-18:1) in the mitochondrial membrane. MLCL (1-16:0, 2-18:1, 4-16:1):PC (1-16:0, 2-18:1) acyltransferase, mitochondrial membrane, encoded by TAZ1 [YPR140W].
- monolysocardiolipin (1-16:0, 2-18:1, 4-16:1) + phosphatidylcholine (1-16:0, 2-16:1) → cardiolipin (1-16:0, 2-18:1, 3-16:1, 4-16:1) + 1-acylglycerophosphocholine (16:0) in the mitochondrial membrane. MLCL (1-16:0, 2-18:1, 4-16:1):PC (1-16:0, 2-16:1) acyltransferase, mitochondrial membrane, encoded by TAZ1 [YPR140W].
- H2O + cardiolipin (1-16:0, 2-18:1, 3-16:1, 4-16:1) → H+ + palmitate + monolysocardiolipin (2-18:1, 3-16:1, 4-16:1) in the mitochondrial membrane. CL (1-16:0, 2-18:1, 3-16:1, 4-16:1) phospholipase (1-position), mitochondrial membrane, encoded by CLD1 [YGR110W].
- cardiolipin (1-16:0, 2-18:1, 3-16:1, 4-16:1) + 1-acylglycerophosphocholine (16:0) → monolysocardiolipin (1-16:0, 2-18:1, 4-16:1) + phosphatidylcholine (1-16:0, 2-16:1) in the mitochondrial membrane. MLCL (1-16:0, 2-18:1, 4-16:1):PC (1-16:0, 2-16:1) acyltransferase, mitochondrial membrane, encoded by TAZ1 [YPR140W].
- monolysocardiolipin (1-16:0, 2-18:1, 4-16:1) + phosphatidylcholine (1-16:1, 2-16:1) → cardiolipin (1-16:0, 2-18:1, 3-16:1, 4-16:1) + 1-acylglycerophosphocholine (16:1) in the mitochondrial membrane. MLCL (1-16:0, 2-18:1, 4-16:1):PC (1-16:1, 2-16:1) acyltransferase, mitochondrial membrane, encoded by TAZ1 [YPR140W].
- cardiolipin (1-16:0, 2-18:1, 3-16:1, 4-16:1) + 1-acylglycerophosphocholine (16:1) → monolysocardiolipin (1-16:0, 2-18:1, 4-16:1) + phosphatidylcholine (1-16:1, 2-16:1) in the mitochondrial membrane. MLCL (1-16:0, 2-18:1, 4-16:1):PC (1-16:1, 2-16:1) acyltransferase, mitochondrial membrane, encoded by TAZ1 [YPR140W].
- monolysocardiolipin (1-16:0, 2-18:1, 4-16:1) + phosphatidylcholine (1-18:0, 2-16:1) → cardiolipin (1-16:0, 2-18:1, 3-16:1, 4-16:1) + 1-acylglycerophosphocholine (18:0) in the mitochondrial membrane. MLCL (1-16:0, 2-18:1, 4-16:1):PC (1-18:0, 2-16:1) acyltransferase, mitochondrial membrane, encoded by TAZ1 [YPR140W].
- cardiolipin (1-16:0, 2-18:1, 3-16:1, 4-16:1) + 1-acylglycerophosphocholine (18:0) → monolysocardiolipin (1-16:0, 2-18:1, 4-16:1) + phosphatidylcholine (1-18:0, 2-16:1) in the mitochondrial membrane. MLCL (1-16:0, 2-18:1, 4-16:1):PC (1-18:0, 2-16:1) acyltransferase, mitochondrial membrane, encoded by TAZ1 [YPR140W].
- monolysocardiolipin (1-16:0, 2-18:1, 4-16:1) + phosphatidylcholine (1-18:1, 2-16:1) → cardiolipin (1-16:0, 2-18:1, 3-16:1, 4-16:1) + 1-acylglycerophosphocholine (18:1) in the mitochondrial membrane. MLCL (1-16:0, 2-18:1, 4-16:1):PC (1-18:1, 2-16:1) acyltransferase, mitochondrial membrane, encoded by TAZ1 [YPR140W].
- cardiolipin (1-16:0, 2-18:1, 3-16:1, 4-16:1) + 1-acylglycerophosphocholine (18:1) → monolysocardiolipin (1-16:0, 2-18:1, 4-16:1) + phosphatidylcholine (1-18:1, 2-16:1) in the mitochondrial membrane. MLCL (1-16:0, 2-18:1, 4-16:1):PC (1-18:1, 2-16:1) acyltransferase, mitochondrial membrane, encoded by TAZ1 [YPR140W].
- monolysocardiolipin (1-16:0, 2-18:1, 4-16:1) + phosphatidylcholine (1-16:1, 2-18:1) → cardiolipin (1-16:0, 2-18:1, 3-18:1, 4-16:1) + 1-acylglycerophosphocholine (16:1) in the mitochondrial membrane. MLCL (1-16:0, 2-18:1, 4-16:1):PC (1-16:1, 2-18:1) acyltransferase, mitochondrial membrane, encoded by TAZ1 [YPR140W].
- cardiolipin (1-16:0, 2-18:1, 3-18:1, 4-16:1) + 1-acylglycerophosphocholine (16:1) → monolysocardiolipin (1-16:0, 2-18:1, 4-16:1) + phosphatidylcholine (1-16:1, 2-18:1) in the mitochondrial membrane. MLCL (1-16:0, 2-18:1, 4-16:1):PC (1-16:1, 2-18:1) acyltransferase, mitochondrial membrane, encoded by TAZ1 [YPR140W].
- monolysocardiolipin (1-16:0, 2-18:1, 4-16:1) + phosphatidylcholine (1-18:0, 2-18:1) → cardiolipin (1-16:0, 2-18:1, 3-18:1, 4-16:1) + 1-acylglycerophosphocholine (18:0) in the mitochondrial membrane. MLCL (1-16:0, 2-18:1, 4-16:1):PC (1-18:0, 2-18:1) acyltransferase, mitochondrial membrane, encoded by TAZ1 [YPR140W].
- cardiolipin (1-16:0, 2-18:1, 3-18:1, 4-16:1) + 1-acylglycerophosphocholine (18:0) → monolysocardiolipin (1-16:0, 2-18:1, 4-16:1) + phosphatidylcholine (1-18:0, 2-18:1) in the mitochondrial membrane. MLCL (1-16:0, 2-18:1, 4-16:1):PC (1-18:0, 2-18:1) acyltransferase, mitochondrial membrane, encoded by TAZ1 [YPR140W].
- monolysocardiolipin (1-16:0, 2-18:1, 4-16:1) + phosphatidylcholine (1-18:1, 2-18:1) → cardiolipin (1-16:0, 2-18:1, 3-18:1, 4-16:1) + 1-acylglycerophosphocholine (18:1) in the mitochondrial membrane. MLCL (1-16:0, 2-18:1, 4-16:1):PC (1-18:1, 2-18:1) acyltransferase, mitochondrial membrane, encoded by TAZ1 [YPR140W].
- cardiolipin (1-16:0, 2-18:1, 3-18:1, 4-16:1) + 1-acylglycerophosphocholine (18:1) → monolysocardiolipin (1-16:0, 2-18:1, 4-16:1) + phosphatidylcholine (1-18:1, 2-18:1) in the mitochondrial membrane. MLCL (1-16:0, 2-18:1, 4-16:1):PC (1-18:1, 2-18:1) acyltransferase, mitochondrial membrane, encoded by TAZ1 [YPR140W].
- monolysocardiolipin (1-18:0, 2-16:1, 4-18:1) + phosphatidylcholine (1-18:1, 2-18:1) → 1-acylglycerophosphocholine (18:1) + cardiolipin (1-18:0, 2-16:1, 3-18:1, 4-18:1) in the mitochondrial membrane. MLCL (1-18:0, 2-16:1, 4-18:1):PC (1-18:1, 2-18:1) acyltransferase, mitochondrial membrane, encoded by TAZ1 [YPR140W].
- 1-acylglycerophosphocholine (18:1) + cardiolipin (1-18:1, 2-16:1, 3-18:1, 4-18:1) → monolysocardiolipin (1-18:1, 2-16:1, 4-18:1) + phosphatidylcholine (1-18:1, 2-18:1) in the mitochondrial membrane. MLCL (1-18:1, 2-16:1, 4-18:1):PC (1-18:1, 2-18:1) acyltransferase, mitochondrial membrane, encoded by TAZ1 [YPR140W].
- monolysocardiolipin (1-18:1, 2-16:1, 4-18:1) + phosphatidylcholine (1-18:0, 2-18:1) → 1-acylglycerophosphocholine (18:0) + cardiolipin (1-18:1, 2-16:1, 3-18:1, 4-18:1) in the mitochondrial membrane. MLCL (1-18:1, 2-16:1, 4-18:1):PC (1-18:0, 2-18:1) acyltransferase, mitochondrial membrane, encoded by TAZ1 [YPR140W].
- 1-acylglycerophosphocholine (18:0) + cardiolipin (1-16:0, 2-16:1, 3-18:1, 4-18:1) → monolysocardiolipin (1-16:0, 2-16:1, 4-18:1) + phosphatidylcholine (1-18:0, 2-18:1) in the mitochondrial membrane. MLCL (1-16:0, 2-16:1, 4-18:1):PC (1-18:0, 2-18:1) acyltransferase, mitochondrial membrane, encoded by TAZ1 [YPR140W].
- monolysocardiolipin (1-18:0, 2-16:1, 4-18:1) + phosphatidylcholine (1-18:0, 2-18:1) → 1-acylglycerophosphocholine (18:0) + cardiolipin (1-18:0, 2-16:1, 3-18:1, 4-18:1) in the mitochondrial membrane. MLCL (1-18:0, 2-16:1, 4-18:1):PC (1-18:0, 2-18:1) acyltransferase, mitochondrial membrane, encoded by TAZ1 [YPR140W].
- 1-acylglycerophosphocholine (18:0) + cardiolipin (1-16:1, 2-16:1, 3-18:1, 4-18:1) → monolysocardiolipin (1-16:1, 2-16:1, 4-18:1) + phosphatidylcholine (1-18:0, 2-18:1) in the mitochondrial membrane. MLCL (1-16:1, 2-16:1, 4-18:1):PC (1-18:0, 2-18:1) acyltransferase, mitochondrial membrane, encoded by TAZ1 [YPR140W].
- monolysocardiolipin (1-16:0, 2-18:1, 4-18:1) + phosphatidylcholine (1-18:0, 2-18:1) → 1-acylglycerophosphocholine (18:0) + cardiolipin (1-16:0, 2-18:1, 3-18:1, 4-18:1) in the mitochondrial membrane. MLCL (1-16:0, 2-18:1, 4-18:1):PC (1-18:0, 2-18:1) acyltransferase, mitochondrial membrane, encoded by TAZ1 [YPR140W].
- 1-acylglycerophosphocholine (18:0) + cardiolipin (1-18:0, 2-16:1, 3-18:1, 4-18:1) → monolysocardiolipin (1-18:0, 2-16:1, 4-18:1) + phosphatidylcholine (1-18:0, 2-18:1) in the mitochondrial membrane. MLCL (1-18:0, 2-16:1, 4-18:1):PC (1-18:0, 2-18:1) acyltransferase, mitochondrial membrane, encoded by TAZ1 [YPR140W].
- monolysocardiolipin (1-16:1, 2-18:1, 4-18:1) + phosphatidylcholine (1-18:0, 2-18:1) → 1-acylglycerophosphocholine (18:0) + cardiolipin (1-16:1, 2-18:1, 3-18:1, 4-18:1) in the mitochondrial membrane. MLCL (1-16:1, 2-18:1, 4-18:1):PC (1-18:0, 2-18:1) acyltransferase, mitochondrial membrane, encoded by TAZ1 [YPR140W].
- 1-acylglycerophosphocholine (18:0) + cardiolipin (1-18:1, 2-16:1, 3-18:1, 4-18:1) → monolysocardiolipin (1-18:1, 2-16:1, 4-18:1) + phosphatidylcholine (1-18:0, 2-18:1) in the mitochondrial membrane. MLCL (1-18:1, 2-16:1, 4-18:1):PC (1-18:0, 2-18:1) acyltransferase, mitochondrial membrane, encoded by TAZ1 [YPR140W].
- monolysocardiolipin (1-18:1, 2-16:1, 4-18:1) + phosphatidylcholine (1-18:1, 2-18:1) → 1-acylglycerophosphocholine (18:1) + cardiolipin (1-18:1, 2-16:1, 3-18:1, 4-18:1) in the mitochondrial membrane. MLCL (1-18:1, 2-16:1, 4-18:1):PC (1-18:1, 2-18:1) acyltransferase, mitochondrial membrane, encoded by TAZ1 [YPR140W].
- cardiolipin (1-16:0, 2-18:1, 3-16:1, 4-18:1) + 1-acylglycerophosphocholine (18:1) → monolysocardiolipin (1-16:0, 2-18:1, 4-18:1) + phosphatidylcholine (1-18:1, 2-16:1) in the mitochondrial membrane. MLCL (1-16:0, 2-18:1, 4-18:1):PC (1-18:1, 2-16:1) acyltransferase, mitochondrial membrane, encoded by TAZ1 [YPR140W].
- monolysocardiolipin (1-16:0, 2-18:1, 4-18:1) + phosphatidylcholine (1-16:0, 2-16:1) → cardiolipin (1-16:0, 2-18:1, 3-16:1, 4-18:1) + 1-acylglycerophosphocholine (16:0) in the mitochondrial membrane. MLCL (1-16:0, 2-18:1, 4-18:1):PC (1-16:0, 2-16:1) acyltransferase, mitochondrial membrane, encoded by TAZ1 [YPR140W].
- H2O + cardiolipin (1-16:0, 2-18:1, 3-16:1, 4-18:1) → H+ + palmitate + monolysocardiolipin (2-18:1, 3-16:1, 4-18:1) in the mitochondrial membrane. CL (1-16:0, 2-18:1, 3-16:1, 4-18:1) phospholipase (1-position), mitochondrial membrane, encoded by CLD1 [YGR110W].
- cardiolipin (1-16:0, 2-18:1, 3-16:1, 4-18:1) + 1-acylglycerophosphocholine (16:0) → monolysocardiolipin (1-16:0, 2-18:1, 4-18:1) + phosphatidylcholine (1-16:0, 2-16:1) in the mitochondrial membrane. MLCL (1-16:0, 2-18:1, 4-18:1):PC (1-16:0, 2-16:1) acyltransferase, mitochondrial membrane, encoded by TAZ1 [YPR140W].
- monolysocardiolipin (1-16:0, 2-18:1, 4-18:1) + phosphatidylcholine (1-16:1, 2-16:1) → cardiolipin (1-16:0, 2-18:1, 3-16:1, 4-18:1) + 1-acylglycerophosphocholine (16:1) in the mitochondrial membrane. MLCL (1-16:0, 2-18:1, 4-18:1):PC (1-16:1, 2-16:1) acyltransferase, mitochondrial membrane, encoded by TAZ1 [YPR140W].
- cardiolipin (1-16:0, 2-18:1, 3-16:1, 4-18:1) + 1-acylglycerophosphocholine (16:1) → monolysocardiolipin (1-16:0, 2-18:1, 4-18:1) + phosphatidylcholine (1-16:1, 2-16:1) in the mitochondrial membrane. MLCL (1-16:0, 2-18:1, 4-18:1):PC (1-16:1, 2-16:1) acyltransferase, mitochondrial membrane, encoded by TAZ1 [YPR140W].
- monolysocardiolipin (1-16:0, 2-18:1, 4-18:1) + phosphatidylcholine (1-18:0, 2-16:1) → cardiolipin (1-16:0, 2-18:1, 3-16:1, 4-18:1) + 1-acylglycerophosphocholine (18:0) in the mitochondrial membrane. MLCL (1-16:0, 2-18:1, 4-18:1):PC (1-18:0, 2-16:1) acyltransferase, mitochondrial membrane, encoded by TAZ1 [YPR140W].
- cardiolipin (1-16:0, 2-18:1, 3-16:1, 4-18:1) + 1-acylglycerophosphocholine (18:0) → monolysocardiolipin (1-16:0, 2-18:1, 4-18:1) + phosphatidylcholine (1-18:0, 2-16:1) in the mitochondrial membrane. MLCL (1-16:0, 2-18:1, 4-18:1):PC (1-18:0, 2-16:1) acyltransferase, mitochondrial membrane, encoded by TAZ1 [YPR140W].
- monolysocardiolipin (1-16:0, 2-18:1, 4-18:1) + phosphatidylcholine (1-18:1, 2-16:1) → cardiolipin (1-16:0, 2-18:1, 3-16:1, 4-18:1) + 1-acylglycerophosphocholine (18:1) in the mitochondrial membrane. MLCL (1-16:0, 2-18:1, 4-18:1):PC (1-18:1, 2-16:1) acyltransferase, mitochondrial membrane, encoded by TAZ1 [YPR140W].
- 1-acylglycerophosphocholine (18:1) + cardiolipin (1-16:0, 2-18:1, 3-18:1, 4-18:1) → monolysocardiolipin (1-16:0, 2-18:1, 4-18:1) + phosphatidylcholine (1-18:1, 2-18:1) in the mitochondrial membrane. MLCL (1-16:0, 2-18:1, 4-18:1):PC (1-18:1, 2-18:1) acyltransferase, mitochondrial membrane, encoded by TAZ1 [YPR140W].
- monolysocardiolipin (1-16:0, 2-18:1, 4-18:1) + phosphatidylcholine (1-16:0, 2-18:1) → 1-acylglycerophosphocholine (16:0) + cardiolipin (1-16:0, 2-18:1, 3-18:1, 4-18:1) in the mitochondrial membrane. MLCL (1-16:0, 2-18:1, 4-18:1):PC (1-16:0, 2-18:1) acyltransferase, mitochondrial membrane, encoded by TAZ1 [YPR140W].
- 1-acylglycerophosphocholine (16:0) + cardiolipin (1-18:0, 2-16:1, 3-18:1, 4-18:1) → monolysocardiolipin (1-18:0, 2-16:1, 4-18:1) + phosphatidylcholine (1-16:0, 2-18:1) in the mitochondrial membrane. MLCL (1-18:0, 2-16:1, 4-18:1):PC (1-16:0, 2-18:1) acyltransferase, mitochondrial membrane, encoded by TAZ1 [YPR140W].
- 1-acylglycerophosphocholine (16:0) + cardiolipin (1-18:1, 2-16:1, 3-18:1, 4-18:1) → monolysocardiolipin (1-18:1, 2-16:1, 4-18:1) + phosphatidylcholine (1-16:0, 2-18:1) in the mitochondrial membrane. MLCL (1-18:1, 2-16:1, 4-18:1):PC (1-16:0, 2-18:1) acyltransferase, mitochondrial membrane, encoded by TAZ1 [YPR140W].
- 1-acylglycerophosphocholine (16:0) + cardiolipin (1-16:0, 2-18:1, 3-18:1, 4-18:1) → monolysocardiolipin (1-16:0, 2-18:1, 4-18:1) + phosphatidylcholine (1-16:0, 2-18:1) in the mitochondrial membrane. MLCL (1-16:0, 2-18:1, 4-18:1):PC (1-16:0, 2-18:1) acyltransferase, mitochondrial membrane, encoded by TAZ1 [YPR140W].
- monolysocardiolipin (1-16:0, 2-18:1, 4-18:1) + phosphatidylcholine (1-16:1, 2-18:1) → 1-acylglycerophosphocholine (16:1) + cardiolipin (1-16:0, 2-18:1, 3-18:1, 4-18:1) in the mitochondrial membrane. MLCL (1-16:0, 2-18:1, 4-18:1):PC (1-16:1, 2-18:1) acyltransferase, mitochondrial membrane, encoded by TAZ1 [YPR140W].
- 1-acylglycerophosphocholine (16:1) + cardiolipin (1-18:0, 2-16:1, 3-18:1, 4-18:1) → monolysocardiolipin (1-18:0, 2-16:1, 4-18:1) + phosphatidylcholine (1-16:1, 2-18:1) in the mitochondrial membrane. MLCL (1-18:0, 2-16:1, 4-18:1):PC (1-16:1, 2-18:1) acyltransferase, mitochondrial membrane, encoded by TAZ1 [YPR140W].
- monolysocardiolipin (1-16:1, 2-18:1, 4-18:1) + phosphatidylcholine (1-16:1, 2-18:1) → 1-acylglycerophosphocholine (16:1) + cardiolipin (1-16:1, 2-18:1, 3-18:1, 4-18:1) in the mitochondrial membrane. MLCL (1-16:1, 2-18:1, 4-18:1):PC (1-16:1, 2-18:1) acyltransferase, mitochondrial membrane, encoded by TAZ1 [YPR140W].
- 1-acylglycerophosphocholine (16:1) + cardiolipin (1-18:1, 2-16:1, 3-18:1, 4-18:1) → monolysocardiolipin (1-18:1, 2-16:1, 4-18:1) + phosphatidylcholine (1-16:1, 2-18:1) in the mitochondrial membrane. MLCL (1-18:1, 2-16:1, 4-18:1):PC (1-16:1, 2-18:1) acyltransferase, mitochondrial membrane, encoded by TAZ1 [YPR140W].
- 1-acylglycerophosphocholine (16:1) + cardiolipin (1-16:0, 2-18:1, 3-18:1, 4-18:1) → monolysocardiolipin (1-16:0, 2-18:1, 4-18:1) + phosphatidylcholine (1-16:1, 2-18:1) in the mitochondrial membrane. MLCL (1-16:0, 2-18:1, 4-18:1):PC (1-16:1, 2-18:1) acyltransferase, mitochondrial membrane, encoded by TAZ1 [YPR140W].
- monolysocardiolipin (1-16:0, 2-18:1, 4-18:1) + phosphatidylcholine (1-18:1, 2-18:1) → 1-acylglycerophosphocholine (18:1) + cardiolipin (1-16:0, 2-18:1, 3-18:1, 4-18:1) in the mitochondrial membrane. MLCL (1-16:0, 2-18:1, 4-18:1):PC (1-18:1, 2-18:1) acyltransferase, mitochondrial membrane, encoded by TAZ1 [YPR140W].
- 1-acylglycerophosphocholine (18:1) + cardiolipin (1-16:1, 2-18:1, 3-18:1, 4-18:1) → monolysocardiolipin (1-16:1, 2-18:1, 4-18:1) + phosphatidylcholine (1-18:1, 2-18:1) in the mitochondrial membrane. MLCL (1-16:1, 2-18:1, 4-18:1):PC (1-18:1, 2-18:1) acyltransferase, mitochondrial membrane, encoded by TAZ1 [YPR140W].
- monolysocardiolipin (1-16:1, 2-18:1, 4-18:1) + phosphatidylcholine (1-18:1, 2-18:1) → 1-acylglycerophosphocholine (18:1) + cardiolipin (1-16:1, 2-18:1, 3-18:1, 4-18:1) in the mitochondrial membrane. MLCL (1-16:1, 2-18:1, 4-18:1):PC (1-18:1, 2-18:1) acyltransferase, mitochondrial membrane, encoded by TAZ1 [YPR140W].
- 1-acylglycerophosphocholine (18:1) + palmitoleoyl-CoA(4-) → phosphatidylcholine (1-18:1, 2-16:1) + CoA in the mitochondrial membrane. lysoPC acyltransferase (1-18:1, 2-16:1), mitochondrial membrane, no gene assigned.
- 1-acylglycerophosphocholine (18:1) + oleoyl-CoA → phosphatidylcholine (1-18:1, 2-18:1) + CoA in the mitochondrial membrane. lysoPC acyltransferase (1-18:1, 2-18:1), mitochondrial membrane, no gene assigned.
- 1-acylglycerophosphocholine (16:0) + cardiolipin (1-16:1, 2-18:1, 3-18:1, 4-18:1) → monolysocardiolipin (1-16:1, 2-18:1, 4-18:1) + phosphatidylcholine (1-16:0, 2-18:1) in the mitochondrial membrane. MLCL (1-16:1, 2-18:1, 4-18:1):PC (1-16:0, 2-18:1) acyltransferase, mitochondrial membrane, encoded by TAZ1 [YPR140W].
- 1-acylglycerophosphocholine (16:1) + cardiolipin (1-16:1, 2-18:1, 3-18:1, 4-18:1) → monolysocardiolipin (1-16:1, 2-18:1, 4-18:1) + phosphatidylcholine (1-16:1, 2-18:1) in the mitochondrial membrane. MLCL (1-16:1, 2-18:1, 4-18:1):PC (1-16:1, 2-18:1) acyltransferase, mitochondrial membrane, encoded by TAZ1 [YPR140W].
- 1-acylglycerophosphocholine (18:0) + cardiolipin (1-16:1, 2-18:1, 3-18:1, 4-18:1) → monolysocardiolipin (1-16:1, 2-18:1, 4-18:1) + phosphatidylcholine (1-18:0, 2-18:1) in the mitochondrial membrane. MLCL (1-16:1, 2-18:1, 4-18:1):PC (1-18:0, 2-18:1) acyltransferase, mitochondrial membrane, encoded by TAZ1 [YPR140W].
- 1-acylglycerophosphocholine (18:0) + cardiolipin (1-16:0, 2-18:1, 3-18:1, 4-18:1) → monolysocardiolipin (1-16:0, 2-18:1, 4-18:1) + phosphatidylcholine (1-18:0, 2-18:1) in the mitochondrial membrane. MLCL (1-16:0, 2-18:1, 4-18:1):PC (1-18:0, 2-18:1) acyltransferase, mitochondrial membrane, encoded by TAZ1 [YPR140W].
- 1-acylglycerophosphocholine (16:1) + palmitoleoyl-CoA(4-) → phosphatidylcholine (1-16:1, 2-16:1) + CoA in the mitochondrial membrane. lysoPC acyltransferase (1-16:1, 2-16:1), mitochondrial membrane, no gene assigned.
- 1-acylglycerophosphocholine (16:1) + oleoyl-CoA → phosphatidylcholine (1-16:1, 2-18:1) + CoA in the mitochondrial membrane. lysoPC acyltransferase (1-16:1, 2-18:1), mitochondrial membrane, no gene assigned.
- 1-acylglycerophosphocholine (16:0) + palmitoleoyl-CoA(4-) → phosphatidylcholine (1-16:0, 2-16:1) + CoA in the mitochondrial membrane. lysoPC acyltransferase (1-16:0, 2-16:1), mitochondrial membrane, no gene assigned.